One subsystem of SRR9221952.asm1 (Gibbons-Lab/2021_microbiome_course_data), a genome-scale metabolic model of an organism or community that the file does not name: 186 reactions and 122 genes (part 2 of 2).
The model file names no subsystems; reactions are grouped by the subsystem or pathway that their identifiers have in BiGG, VMH, KEGG or MetaCyc, so a group may be only a fragment of its pathway.

reaction | equation | compartment | EC | gene rule | PMID
D-methionine transport via ABC system (periplasm) | ATP [cytosol] + H2O [cytosol] + D-Methionine [periplasm] → ADP [cytosol] + H+ [cytosol] + D-Methionine [cytosol] + Phosphate [cytosol] | several | - | (k141_396_144 and k141_396_145) or (k141_106_42 and k141_106_43 and k141_106_44) or (k141_106_44 and k141_396_143 and k141_396_144) or (k141_396_143 and k141_396_144 and k141_396_145) | -
Passive diffusion | M-Xylene [periplasm] ⇌ M-Xylene [cytosol] | several | - | - | -
Nitrogen exchange, diffusion (periplasm) | Nitrogen [periplasm] ⇌ Nitrogen [cytosol] | several | - | - | -
Ammonia transport out via proton antiport | H+ [periplasm] + Ammonium [cytosol] → H+ [cytosol] + Ammonium [periplasm] | several | - | k141_252_72 | -
NMN permease (periplasm) | NMN [periplasm] → NMN [cytosol] | several | - | k141_106_2 | -
Nitrate transport via ABC system (periplasm) | ATP [cytosol] + H2O [cytosol] + Nitrate [periplasm] → ADP [cytosol] + H+ [cytosol] + Nitrate [cytosol] + Phosphate [cytosol] | several | 3.6.3.26 | k141_521_1 or (k141_521_1 and k141_590_30) or (k141_521_1 and k141_590_30 and k141_590_31) | -
Ornithine transport via ABC system (periplasm) | ATP [cytosol] + H2O [cytosol] + Ornithine [periplasm] → ADP [cytosol] + H+ [cytosol] + Ornithine [cytosol] + Phosphate [cytosol] | several | 3.6.3.21 | k141_396_145 or k141_45_11 or (k141_1273_26 and k141_45_11) or (k141_45_11 and k141_835_52) or (k141_1273_28 and k141_409_9 and k141_45_11) | -
Phosphatidate transport via ABC system (n-C12:0, periplasm) | ATP [cytosol] + H2O [cytosol] + 1,2-didodecanoyl-sn-glycerol 3-phosphate [cytosol] → ADP [cytosol] + H+ [cytosol] + 1,2-didodecanoyl-sn-glycerol 3-phosphate [periplasm] + Phosphate [cytosol] | several | - | k141_566_11 | -
Phosphatidate transport via ABC system (n-C14:0, periplasm) | ATP [cytosol] + H2O [cytosol] + 1,2-ditetradecanoyl-sn-glycerol 3-phosphate [cytosol] → ADP [cytosol] + H+ [cytosol] + 1,2-ditetradecanoyl-sn-glycerol 3-phosphate [periplasm] + Phosphate [cytosol] | several | - | k141_566_11 | -
Phosphatidate transport via ABC system (n-C14:1, periplasm) | ATP [cytosol] + H2O [cytosol] + 1,2-ditetradec-7-enoyl-sn-glycerol 3-phosphate [cytosol] → ADP [cytosol] + H+ [cytosol] + 1,2-ditetradec-7-enoyl-sn-glycerol 3-phosphate [periplasm] + Phosphate [cytosol] | several | - | k141_566_11 | -
Phosphatidate transport via ABC system (n-C16:0, periplasm) | ATP [cytosol] + H2O [cytosol] + 1,2-dihexadecanoyl-sn-glycerol 3-phosphate [cytosol] → ADP [cytosol] + H+ [cytosol] + 1,2-dihexadecanoyl-sn-glycerol 3-phosphate [periplasm] + Phosphate [cytosol] | several | - | k141_566_11 | -
Phosphatidate transport via ABC system (n-C16:1, periplasm) | ATP [cytosol] + H2O [cytosol] + 1,2-dihexadec-9-enoyl-sn-glycerol 3-phosphate [cytosol] → ADP [cytosol] + H+ [cytosol] + 1,2-dihexadec-9-enoyl-sn-glycerol 3-phosphate [periplasm] + Phosphate [cytosol] | several | - | k141_566_11 | -
Phosphatidate transport via ABC system (n-C18:0, periplasm) | ATP [cytosol] + H2O [cytosol] + 1,2-dioctadecanoyl-sn-glycerol 3-phosphate [cytosol] → ADP [cytosol] + H+ [cytosol] + 1,2-dioctadecanoyl-sn-glycerol 3-phosphate [periplasm] + Phosphate [cytosol] | several | - | k141_566_11 | -
Phosphatidate transport via ABC system (n-C18:1, periplasm) | ATP [cytosol] + H2O [cytosol] + 1,2-dioctadec-11-enoyl-sn-glycerol 3-phosphate [cytosol] → ADP [cytosol] + H+ [cytosol] + 1,2-dioctadec-11-enoyl-sn-glycerol 3-phosphate [periplasm] + Phosphate [cytosol] | several | - | k141_566_11 | -
Phosphatidylethanolamine transport via ABC system (n-C12:0, periplasm) | ATP [cytosol] + H2O [cytosol] + Phosphatidylethanolamine (didodecanoyl, n-C12:0) [cytosol] → ADP [cytosol] + H+ [cytosol] + Phosphatidylethanolamine (didodecanoyl, n-C12:0) [periplasm] + Phosphate [cytosol] | several | - | k141_566_11 | -
Phosphatidylethanolamine transport via ABC system (n-C14:1, periplasm) | ATP [cytosol] + H2O [cytosol] + Phosphatidylethanolamine (ditetradec-7-enoyl, n-C14:1) [cytosol] → ADP [cytosol] + H+ [cytosol] + Phosphatidylethanolamine (ditetradec-7-enoyl, n-C14:1) [periplasm] + Phosphate [cytosol] | several | - | k141_566_11 | -
Phosphatidylethanolamine transport via ABC system (n-C16:1, periplasm) | ATP [cytosol] + H2O [cytosol] + Phosphatidylethanolamine (dihexadec-9enoyl, n-C16:1) [cytosol] → ADP [cytosol] + H+ [cytosol] + Phosphatidylethanolamine (dihexadec-9enoyl, n-C16:1) [periplasm] + Phosphate [cytosol] | several | - | k141_566_11 | -
Phosphatidylglycerol transport via ABC system (n-C12:0, periplasm) | ATP [cytosol] + H2O [cytosol] + Phosphatidylglycerol (didodecanoyl, n-C12:0) [cytosol] → ADP [cytosol] + H+ [cytosol] + Phosphatidylglycerol (didodecanoyl, n-C12:0) [periplasm] + Phosphate [cytosol] | several | - | k141_566_11 | -
Phosphatidylglycerol transport via ABC system (n-C14:0, periplasm) | ATP [cytosol] + H2O [cytosol] + Phosphatidylglycerol (ditetradecanoyl, n-C14:0) [cytosol] → ADP [cytosol] + H+ [cytosol] + Phosphatidylglycerol (ditetradecanoyl, n-C14:0) [periplasm] + Phosphate [cytosol] | several | - | k141_566_11 | -
Phosphatidylglycerol transport via ABC system (n-C14:1, periplasm) | ATP [cytosol] + H2O [cytosol] + Phosphatidylglycerol (ditetradec-7-enoyl, n-C14:1) [cytosol] → ADP [cytosol] + H+ [cytosol] + Phosphatidylglycerol (ditetradec-7-enoyl, n-C14:1) [periplasm] + Phosphate [cytosol] | several | - | k141_566_11 | -
Phosphatidylglycerol transport via ABC system (n-C16:0, periplasm) | ATP [cytosol] + H2O [cytosol] + Phosphatidylglycerol (dihexadecanoyl, n-C16:0) [cytosol] → ADP [cytosol] + H+ [cytosol] + Phosphatidylglycerol (dihexadecanoyl, n-C16:0) [periplasm] + Phosphate [cytosol] | several | - | k141_566_11 | -
Phosphatidylglycerol transport via ABC system (n-C16:1, periplasm) | ATP [cytosol] + H2O [cytosol] + Phosphatidylglycerol (dihexadec-9-enoyl, n-C16:1) [cytosol] → ADP [cytosol] + H+ [cytosol] + Phosphatidylglycerol (dihexadec-9-enoyl, n-C16:1) [periplasm] + Phosphate [cytosol] | several | - | k141_566_11 | -
Phosphatidylglycerol transport via ABC system (n-C18:0, periplasm) | ATP [cytosol] + H2O [cytosol] + Phosphatidylglycerol (dioctadecanoyl, n-C18:0) [cytosol] → ADP [cytosol] + H+ [cytosol] + Phosphatidylglycerol (dioctadecanoyl, n-C18:0) [periplasm] + Phosphate [cytosol] | several | - | k141_566_11 | -
Phosphatidylglycerol transport via ABC system (n-C18:1, periplasm) | ATP [cytosol] + H2O [cytosol] + Phosphatidylglycerol (dioctadec-11-enoyl, n-C18:1) [cytosol] → ADP [cytosol] + H+ [cytosol] + Phosphatidylglycerol (dioctadec-11-enoyl, n-C18:1) [periplasm] + Phosphate [cytosol] | several | - | k141_566_11 | -
Phosphatidylglycerophosphate transport via ABC system (n-C12:0, periplasm) | ATP [cytosol] + H2O [cytosol] + Phosphatidylglycerophosphate (didodecanoyl, n-C12:0) [cytosol] → ADP [cytosol] + H+ [cytosol] + Phosphatidylglycerophosphate (didodecanoyl, n-C12:0) [periplasm] + Phosphate [cytosol] | several | - | k141_566_11 | -
Phosphatidylglycerophosphate transport via ABC system (n-C14:0, periplasm) | ATP [cytosol] + H2O [cytosol] + Phosphatidylglycerophosphate (ditetradecanoyl, n-C14:0) [cytosol] → ADP [cytosol] + H+ [cytosol] + Phosphatidylglycerophosphate (ditetradecanoyl, n-C14:0) [periplasm] + Phosphate [cytosol] | several | - | k141_566_11 | -
Phosphatidylglycerophosphate transport via ABC system (n-C14:1, periplasm) | ATP [cytosol] + H2O [cytosol] + Phosphatidylglycerophosphate (ditetradec-7-enoyl, n-C14:1) [cytosol] → ADP [cytosol] + H+ [cytosol] + Phosphatidylglycerophosphate (ditetradec-7-enoyl, n-C14:1) [periplasm] + Phosphate [cytosol] | several | - | k141_566_11 | -
Phosphatidylglycerophosphate transport via ABC system (n-C16:0, periplasm) | ATP [cytosol] + H2O [cytosol] + Phosphatidylglycerophosphate (dihexadecanoyl, n-C16:0) [cytosol] → ADP [cytosol] + H+ [cytosol] + Phosphatidylglycerophosphate (dihexadecanoyl, n-C16:0) [periplasm] + Phosphate [cytosol] | several | - | k141_566_11 | -
Phosphatidylglycerophosphate transport via ABC system (n-C16:1, periplasm) | ATP [cytosol] + H2O [cytosol] + Phosphatidylglycerophosphate (dihexadec-9-enoyl, n-C16:1) [cytosol] → ADP [cytosol] + H+ [cytosol] + Phosphatidylglycerophosphate (dihexadec-9-enoyl, n-C16:1) [periplasm] + Phosphate [cytosol] | several | - | k141_566_11 | -
Phosphatidylglycerophosphate transport via ABC system (n-C18:0, periplasm) | ATP [cytosol] + H2O [cytosol] + Phosphatidylglycerophosphate (dioctadecanoyl, n-C18:0) [cytosol] → ADP [cytosol] + H+ [cytosol] + Phosphatidylglycerophosphate (dioctadecanoyl, n-C18:0) [periplasm] + Phosphate [cytosol] | several | - | k141_566_11 | -
Phosphatidylglycerophosphate transport via ABC system (n-C18:1, periplasm) | ATP [cytosol] + H2O [cytosol] + Phosphatidylglycerophosphate (dioctadec-11-enoyl, n-C18:1) [cytosol] → ADP [cytosol] + H+ [cytosol] + Phosphatidylglycerophosphate (dioctadec-11-enoyl, n-C18:1) [periplasm] + Phosphate [cytosol] | several | - | k141_566_11 | -
Phosphate transport in via three Na+ symporter (periplasm) | 3 Sodium [periplasm] + Phosphate [periplasm] → 3 Sodium [cytosol] + Phosphate [cytosol] | several | - | k141_712_23 | -
L-Prolinylglycine (Pro-Gly) transport via ABC system (periplasm) | ATP [cytosol] + H2O [cytosol] + L-Prolinylglycine [periplasm] → ADP [cytosol] + H+ [cytosol] + Phosphate [cytosol] + L-Prolinylglycine [cytosol] | several | - | (k141_1381_7 and k141_149_74 and k141_149_75 and k141_149_76) or (k141_1381_11 and k141_1381_7 and k141_149_74 and k141_149_75 and k141_149_76) or (k141_1381_11 and k141_149_74 and k141_149_75 and k141_149_76 and k141_149_77) or (k141_1381_7 and k141_149_74 and k141_149_75 and k141_149_76 and k141_954_6) or (k141_149_73 and k141_149_74 and k141_149_75 and k141_149_76 and k141_149_77) | -
L-proline transport via ABC system (periplasm) | ATP [cytosol] + H2O [cytosol] + L-Proline [periplasm] → ADP [cytosol] + H+ [cytosol] + Phosphate [cytosol] + L-Proline [cytosol] | several | - | k141_106_31 or k141_106_44 or k141_90_17 or k141_962_75 or (k141_45_12 and k141_835_51) | -
Pseudouridine transport via permease | Pseudouridine [periplasm] → Pseudouridine [cytosol] | several | - | k141_1368_163 | -
Putrescine transport via ABC system (periplasm) | ATP [cytosol] + H2O [cytosol] + Putrescine [periplasm] → ADP [cytosol] + H+ [cytosol] + Phosphate [cytosol] + Putrescine [cytosol] | several | 3.6.3.31 | k141_521_1 or k141_97_7 or k141_97_9 or (k141_395_22 and k141_97_7) or (k141_149_31 and k141_395_23 and k141_97_8) or (k141_97_7 and k141_97_8 and k141_97_9) or (k141_395_25 and k141_97_7 and k141_97_8 and k141_97_9) or (k141_97_10 and k141_97_7 and k141_97_8 and k141_97_9) | -
P methyltoluene passive diffusion | P-methyltoluene [periplasm] → P-methyltoluene [cytosol] | several | - | - | -
D-ribose transport via ABC system (periplasm) | ATP [cytosol] + H2O [cytosol] + D-Ribose [periplasm] → ADP [cytosol] + H+ [cytosol] + Phosphate [cytosol] + D-Ribose [cytosol] | several | 3.6.3.17 | k141_609_36 or k141_90_44 | -
Salmochelin S4 transport via ABC system periplasm | ATP [cytosol] + H2O [cytosol] + Salmochelin-S4 [cytosol] → ADP [cytosol] + H+ [cytosol] + Phosphate [cytosol] + Salmochelin-S4 [periplasm] | several | - | k141_566_11 or k141_99_17 | -
Sulfite transport via ABC system (periplasm) | ATP [cytosol] + H2O [cytosol] + Sulfite [periplasm] → ADP [cytosol] + H+ [cytosol] + Phosphate [cytosol] + Sulfite [cytosol] | several | - | k141_149_31 or (k141_590_30 and k141_954_124) | -
Sucrose transport via PEP:Pyr  (periplasm) | Phosphoenolpyruvate [cytosol] + Sucrose [periplasm] → Pyruvate [cytosol] + Sucrose 6-phosphate [cytosol] | several | - | k141_396_128 or (k141_149_21 and k141_149_23) or (k141_1368_110 and k141_149_21 and k141_149_23) | -
D Tagatose transport via PEPPyr PTS periplasm | Phosphoenolpyruvate [cytosol] + D-Tagatose [periplasm] → Pyruvate [cytosol] + D-Tagatose-1-phosphate [cytosol] | several | - | k141_149_23 and k141_962_32 | -
Thymidine transport in via proton symport (periplasm) | H+ [periplasm] + Thymidine [periplasm] → H+ [cytosol] + Thymidine [cytosol] | several | - | k141_1368_163 | -
L-threonine transport via ABC system (periplasm) | ATP [cytosol] + H2O [cytosol] + L-Threonine [periplasm] → ADP [cytosol] + H+ [cytosol] + Phosphate [cytosol] + L-Threonine [cytosol] | several | - | k141_962_75 or k141_97_66 or k141_99_22 | -
Trinitrotoluene transport via diffusion  periplasm to cytosol  irreversible | 2 4 6 Trinitrotoluene [periplasm] → 2 4 6 Trinitrotoluene [cytosol] | several | - | - | -
Toluene transport via diffusion | Toluene [periplasm] → Toluene [cytosol] | several | - | - | -
Trehalose transport via PEP:Pyr PTS (periplasm) | Phosphoenolpyruvate [cytosol] + Trehalose [periplasm] → Pyruvate [cytosol] + Alpha,alpha'-Trehalose 6-phosphate [cytosol] | several | 2.7.1.69 | (k141_149_21 and k141_149_23) or (k141_149_21 and k141_962_63) or (k141_149_21 and k141_149_23 and k141_962_63) | -
Tetracycline transport | H+ [periplasm] + Tetracycline [periplasm] → H+ [cytosol] + Tetracycline [cytosol] | several | - | - | -
Uric acid transporter | H+ [periplasm] + Urate [periplasm] → H+ [cytosol] + Urate [cytosol] | several | - | k141_252_45 | -
Urea transport via facilitate diffusion (periplasm) | Urea [periplasm] ⇌ Urea [cytosol] | several | - | - | -
Xanthine transport in via proton symport (periplasm) | H+ [periplasm] + Xanthine [periplasm] → H+ [cytosol] + Xanthine [cytosol] | several | - | k141_1316_54 or k141_252_45 | -
Xanthine reversible transport (periplasm) | Xanthine [periplasm] ⇌ Xanthine [cytosol] | several | - | - | -
D-xylose transport via ABC system (periplasm) | ATP [cytosol] + H2O [cytosol] + D-Xylose [periplasm] → ADP [cytosol] + H+ [cytosol] + Phosphate [cytosol] + D-Xylose [cytosol] | several | - | k141_609_36 | -
D-xylose transport in via proton symport (periplasm) | H+ [periplasm] + D-Xylose [periplasm] → H+ [cytosol] + D-Xylose [cytosol] | several | - | k141_712_54 | -
Cadmium (Cd+2) transport out via proton antiport (periplasm) | Cadmium [cytosol] + H+ [periplasm] + Potassium [periplasm] → Cadmium [periplasm] + H+ [cytosol] + Potassium [cytosol] | several | - | k141_1368_149 | -
Ammonium transport out via K+ antiport (periplasm) | Potassium [cytosol] + Ammonium [periplasm] → Potassium [periplasm] + Ammonium [cytosol] | several | - | k141_99_27 | -
Cobalt transport out via proton antiporter (periplasm) | Co2+ [cytosol] + H+ [periplasm] + Potassium [periplasm] → Co2+ [periplasm] + H+ [cytosol] + Potassium [cytosol] | several | - | k141_1368_149 | -
Iron(II) transport out via antiport (periplasm) | Fe2+ [cytosol] + H+ [periplasm] + Potassium [periplasm] → Fe2+ [periplasm] + H+ [cytosol] + Potassium [cytosol] | several | - | k141_1368_149 | -
Iron (II) transport via ABC system (GTP) (periplasm) | Fe2+ [periplasm] + GTP [cytosol] + H2O [cytosol] → Fe2+ [cytosol] + GDP [cytosol] + H+ [cytosol] + Phosphate [cytosol] | several | - | k141_590_23 or k141_920_26 | -
Nickel transport out via antiport (periplasm) | H+ [periplasm] + Potassium [periplasm] + Nickel [cytosol] → H+ [cytosol] + Potassium [cytosol] + Nickel [periplasm] | several | - | k141_1368_149 | -
Zinc transport out via antiport (periplasm) | H+ [periplasm] + Potassium [periplasm] + Zinc [cytosol] → H+ [cytosol] + Potassium [cytosol] + Zinc [periplasm] | several | - | k141_1368_149 | -
D-carnitine transport via ABC system (periplasm) | ATP [cytosol] + D-Carnitine [periplasm] + H2O [cytosol] → ADP [cytosol] + D-Carnitine [cytosol] + H+ [cytosol] + Phosphate [cytosol] | several | - | k141_106_44 or k141_962_75 | -
L-carnitine/D-carnitine antiporter (periplasm) | D-Carnitine [cytosol] + L-Carnitine [periplasm] → D-Carnitine [periplasm] + L-Carnitine [cytosol] | several | - | - | -
Chromate transport via ABC system (periplasm) | ATP [cytosol] + Chromate [periplasm] + H2O [cytosol] → ADP [cytosol] + Chromate [cytosol] + H+ [cytosol] + Phosphate [cytosol] | several | - | k141_149_31 or (k141_590_30 and k141_954_124) | -
Chromate transport out via proton antiport (cytoplasm to periplasm) | Chromate [cytosol] + H+ [periplasm] → Chromate [periplasm] + H+ [cytosol] | several | - | k141_1098_40 | -
L-cysteine export via ABC system (cytoplasm to periplasm) | ATP [cytosol] + L-Cysteine [cytosol] + H2O [cytosol] → ADP [cytosol] + L-Cysteine [periplasm] + H+ [cytosol] + Phosphate [cytosol] | several | 3.6.3.21 | (k141_566_10 and k141_954_175) or (k141_954_175 and k141_99_16) | -
L-cysteine uptake via ABC system (periplasm) | ATP [cytosol] + L-Cysteine [periplasm] + H2O [cytosol] → ADP [cytosol] + L-Cysteine [cytosol] + H+ [cytosol] + Phosphate [cytosol] | several | 3.6.3.21 | (k141_1273_28 and k141_409_10 and k141_409_9) or (k141_1273_28 and k141_409_9 and k141_835_51) | -
Formate transport via proton symport (uptake only, periplasm) | Formate [periplasm] + H+ [periplasm] → Formate [cytosol] + H+ [cytosol] | several | - | k141_164_22 | -
Formate transport via diffusion (cytoplasm to periplasm) | Formate [cytosol] → Formate [periplasm] | several | - | k141_164_22 | -
Glycine betaine transport via ABC system (periplasm) | ATP [cytosol] + Glycine betaine [periplasm] + H2O [cytosol] → ADP [cytosol] + Glycine betaine [cytosol] + H+ [cytosol] + Phosphate [cytosol] | several | - | k141_1000_2 or k141_106_44 or k141_1381_36 or k141_252_91 or k141_90_17 | -
Glycine betaine transport via proton antiport (periplasm) | Glycine betaine [cytosol] + H+ [periplasm] → Glycine betaine [periplasm] + H+ [cytosol] | several | - | - | -
Glutathione export via ABC system (cytoplasm to periplasm) | ATP [cytosol] + Reduced glutathione [cytosol] + H2O [cytosol] → ADP [cytosol] + Reduced glutathione [periplasm] + H+ [cytosol] + Phosphate [cytosol] | several | - | k141_566_11 or (k141_566_10 and k141_954_175) or (k141_954_175 and k141_99_16) | -
Reduced glutathione via ABC system (periplasm) | ATP [cytosol] + Reduced glutathione [periplasm] + H2O [cytosol] → ADP [cytosol] + Reduced glutathione [cytosol] + H+ [cytosol] + Phosphate [cytosol] | several | - | (k141_1381_7 and k141_1381_9 and k141_149_73 and k141_149_74) or (k141_1381_7 and k141_1381_9 and k141_149_74 and k141_954_6) or (k141_1381_9 and k141_149_73 and k141_149_74 and k141_31_67) | -
L-isoleucine transport via ABC system (periplasm) | ATP [cytosol] + H2O [cytosol] + L-Isoleucine [periplasm] → ADP [cytosol] + H+ [cytosol] + L-Isoleucine [cytosol] + Phosphate [cytosol] | several | - | k141_1202_122 or k141_962_75 or k141_97_66 or k141_99_22 or (k141_45_12 and k141_835_51) | -
L-isoleucine transport out via proton antiport (periplasm) | H+ [periplasm] + L-Isoleucine [cytosol] → H+ [cytosol] + L-Isoleucine [periplasm] | several | - | k141_954_179 | -
L-isoleucine reversible transport via proton symport (periplasm) | H+ [periplasm] + L-Isoleucine [periplasm] → H+ [cytosol] + L-Isoleucine [cytosol] | several | - | k141_1097_21 | -
L-leucine transport via ABC system (periplasm) | ATP [cytosol] + H2O [cytosol] + L-Leucine [periplasm] → ADP [cytosol] + H+ [cytosol] + L-Leucine [cytosol] + Phosphate [cytosol] | several | - | k141_106_31 or k141_1202_122 or k141_962_75 or k141_97_66 or k141_99_22 or (k141_45_12 and k141_835_51) | -
L-leucine transport out via proton antiport (periplasm) | H+ [periplasm] + L-Leucine [cytosol] → H+ [cytosol] + L-Leucine [periplasm] | several | - | k141_954_179 | -
L-leucine reversible transport via proton symport (periplasm) | H+ [periplasm] + L-Leucine [periplasm] → H+ [cytosol] + L-Leucine [cytosol] | several | - | k141_1097_21 | -
L-methionine transport via ABC system (periplasm) | ATP [cytosol] + H2O [cytosol] + L-Methionine [periplasm] → ADP [cytosol] + H+ [cytosol] + L-Methionine [cytosol] + Phosphate [cytosol] | several | - | (k141_396_144 and k141_396_145) or (k141_45_12 and k141_835_51) or (k141_106_42 and k141_106_43 and k141_106_44) or (k141_106_44 and k141_396_143 and k141_396_144) or (k141_396_143 and k141_396_144 and k141_396_145) | -
L-methionine tranport out via proton antiport (periplasm) | H+ [periplasm] + L-Methionine [cytosol] → H+ [cytosol] + L-Methionine [periplasm] | several | - | k141_954_179 | -
Manganese transport in via permease (no H+) | Manganese [cytosol] → Manganese [periplasm] | several | - | k141_1316_33 | -
Manganese (Mn+2) transport in via proton symport (periplasm) | H+ [periplasm] + Manganese [periplasm] → H+ [cytosol] + Manganese [cytosol] | several | - | k141_962_51 | -
Protoheme transport via ABC system  periplasm to cytosol | ATP [cytosol] + H2O [cytosol] + Protoheme [periplasm] → ADP [cytosol] + H+ [cytosol] + Protoheme [cytosol] + Phosphate [cytosol] | several | - | k141_1202_48 | -
Protoheme transport via ABC system (periplasm) | ATP [cytosol] + H2O [cytosol] + Protoheme [cytosol] → ADP [cytosol] + H+ [cytosol] + Protoheme [periplasm] + Phosphate [cytosol] | several | 3.6.3.41 | - | -
Spermidine transport via ABC system (periplasm) | ATP [cytosol] + H2O [cytosol] + Spermidine [periplasm] → ADP [cytosol] + H+ [cytosol] + Phosphate [cytosol] + Spermidine [cytosol] | several | 3.6.3.31 | k141_521_1 or k141_97_9 or (k141_395_22 and k141_97_7) or (k141_149_31 and k141_395_23 and k141_97_8) or (k141_97_10 and k141_97_7 and k141_97_8 and k141_97_9) | -
Spermidine transport out via proton antiport (periplasm) | H+ [periplasm] + Spermidine [cytosol] → H+ [cytosol] + Spermidine [periplasm] | several | - | - | -
Uracil transport in via proton symport (periplasm) | H+ [periplasm] + Uracil [periplasm] → H+ [cytosol] + Uracil [cytosol] | several | - | k141_1316_54 or k141_252_45 | -
Uracil export via facillitated diffusion (periplasm) | Uracil [cytosol] → Uracil [periplasm] | several | - | - | -
L-valine transport via ABC system (periplasm) | ATP [cytosol] + H2O [cytosol] + L-Valine [periplasm] → ADP [cytosol] + H+ [cytosol] + Phosphate [cytosol] + L-Valine [cytosol] | several | - | k141_1202_122 or k141_962_75 or k141_97_66 or k141_99_22 or (k141_45_12 and k141_835_51) | -
L-valine transport out via proton antiport (periplasm) | H+ [periplasm] + L-Valine [cytosol] → H+ [cytosol] + L-Valine [periplasm] | several | - | k141_954_179 | -
L-valine reversible transport via proton symport (periplasm) | H+ [periplasm] + L-Valine [periplasm] → H+ [cytosol] + L-Valine [cytosol] | several | - | k141_1097_21 | -

Subsystem: Transport, Inner Membrane